One subsystem of EMBL GEMs Lactococcus garvieae ATCC 49156, a genome-scale metabolic model of Lactococcus garvieae ATCC 49156: 7 reactions and 6 genes.
The model file names no subsystems; reactions are grouped by the subsystem or pathway that their identifiers have in BiGG, VMH, KEGG or MetaCyc, so a group may be only a fragment of its pathway.

1. Carbamoyl-phosphate synthase (glutamine-hydrolysing), EC 6.3.5.5
   2 ATP + L-Glutamine + H2O + Bicarbonate → 2 ADP + Carbamoyl phosphate + L-Glutamate + 2 H+ + Phosphate  (cytosol)
   Genes: WP_014025015.1 and WP_014025089.1

2. Ornithine carbamoyltransferase, EC 2.1.3.3
   Carbamoyl phosphate + Ornithine ⇌ L-Citrulline + H+ + Phosphate  (cytosol)
   Genes: argF

3. Glutamate 5-kinase, EC 2.7.2.11
   ATP + L-Glutamate → ADP + L-Glutamate 5-phosphate  (cytosol)
   Genes: WP_014024760.1

4. Glutamate-5-semialdehyde dehydrogenase, EC 1.2.1.41
   L-Glutamate 5-phosphate + H+ + NADPH → L-Glutamate 5-semialdehyde + NADP+ + Phosphate  (cytosol)
   Genes: WP_014024761.1

5. L-glutamate 5-semialdehyde dehydratase (spontaneous)
   L-Glutamate 5-semialdehyde → 1-Pyrroline-5-carboxylate + H+ + H2O  (cytosol)
   Genes: none (spontaneous)

6. Pyrroline-5-carboxylate reductase, EC 1.5.1.2
   1-Pyrroline-5-carboxylate + 2 H+ + NADPH → NADP+ + L-Proline  (cytosol)
   Genes: proC

7. Pyrroline-5-carboxylate reductase(nadh), EC 1.5.99.8
   1-Pyrroline-5-carboxylate + 2 H+ + NADH → NAD+ + L-Proline  (cytosol)
   Genes: proC

Genes: WP_014025015.1, WP_014025089.1, WP_014024761.1, WP_014024760.1, argF, proC

Subsystem: Arginine and proline metabolism